Path2Models BMID000000141356: Novobiocin biosynthesis
Organism: Zymomonas mobilis subsp. pomaceae (strain ATCC 29192 / JCM 10191 / NBRC 13757 / NCIMB 11200 / NRRL B-4491)
2 reactions and 5 genes.
The model assigns no subsystems; reactions are grouped by the KEGG pathway of their KEGG reaction, so a group may be only a fragment of its pathway. Arrows are two-way because the pipeline did not curate directions.

reaction | equation | compartment | EC | gene rule | PMID
MNXR32524_i: L-tyrosine:2-oxoglutarate aminotransferase | 2-oxoglutarate + L-tyrosine zwitterion <-> 3-(4-hydroxyphenyl)pyruvate + L-glutamate | intracellular | 2.6.1.1, 2.6.1.5, 2.6.1.57, 2.6.1.9 | Zymop_0855 or Zymop_0655 or Zymop_0787 or Zymop_0331 | -
MNXR4402_i: Prephenate:NAD+ oxidoreductase(decarboxylating) | prephenate + NAD(+) <-> NADH(2-) + CO(2) + 3-(4-hydroxyphenyl)pyruvate | intracellular | 1.3.1.12, 1.3.1.43, 1.3.1.52 | Zymop_0788 | -

Genes: Zymop_0855, Zymop_0655, Zymop_0787, Zymop_0331, Zymop_0788